Lactobacillus acetotolerans DSM 20749 = JCM 3825 (Tjmoutinho/Lactobacillus): Nicotinate and nicotinamide metabolism
Organism: Lactobacillus acetotolerans DSM 20749 = JCM 3825
8 reactions and 7 genes.
The model file names no subsystems; reactions are grouped by the subsystem or pathway that their identifiers have in BiGG, VMH, KEGG or MetaCyc, so a group may be only a fragment of its pathway.

1. Nicotinamide amidohydrolase, EC 3.5.1.19, 3.5.1.4
   H2O + Nicotinamide => NH3 + Niacin  (cytosol)
   Genes: 1423714_._4_._peg_._1479

2. Nicotinate D-ribonucleotide:diphosphate phosphoribosyltransferase, EC 2.4.2.11
   PPi + Nicotinate ribonucleotide <=> PRPP + Niacin  (cytosol)
   Genes: 1423714_._4_._peg_._1558

3. Nicotinate-nucleotide:pyrophosphate phosphoribosyltransferase (carboxylating), EC 2.4.2.19
   H+ + PRPP + Quinolinate => CO2 + PPi + Nicotinate ribonucleotide  (cytosol)
   Genes: 1423714_._4_._peg_._673

4. ATP:nicotinamide-nucleotide adenylyltransferase, EC 2.7.7.1, 2.7.7.18
   ATP + Nicotinate ribonucleotide <=> PPi + Deamido-NAD  (cytosol)
   Genes: 1423714_._4_._peg_._757 or 1423714_._4_._peg_._757

5. deamido-NAD+:ammonia ligase (AMP-forming), EC 6.3.1.5, 6.3.5.1
   ATP + NH3 + Deamido-NAD => NAD + PPi + AMP + 2 H+  (cytosol)
   Genes: 1423714_._4_._peg_._1557

6. ATP:N-ribosylnicotinamide 5'-phosphotransferase, EC 2.7.1.22
   ATP + N-Ribosylnicotinamide <=> ADP + H+ + Nicotinamide ribonucleotide  (cytosol)
   Genes: 1423714_._4_._peg_._284

7. ATP:nicotinamide-nucleotide adenylyltransferase, EC 2.7.7.1, 2.7.7.18
   ATP + Nicotinamide ribonucleotide <=> NAD + PPi  (cytosol)
   Genes: 1423714_._4_._peg_._757

8. ATP:NAD+ 2'-phosphotransferase, EC 2.7.1.23
   ATP + NAD <=> NADP + ADP + H+  (cytosol)
   Genes: 1423714_._4_._peg_._395

Genes: 1423714_._4_._peg_._673, 1423714_._4_._peg_._1479, 1423714_._4_._peg_._757, 1423714_._4_._peg_._1558, 1423714_._4_._peg_._284, 1423714_._4_._peg_._395, 1423714_._4_._peg_._1557